One subsystem of AGORA2 Streptococcus pneumoniae GA47597, a genome-scale metabolic model of Streptococcus pneumoniae GA47597, version 2.01: 3 reactions and 2 genes.

1. Dimethylallyltranstransferase, EC 2.5.1.1
   Dimethylallyl diphosphate + Isopentenyl diphosphate => Geranyl diphosphate + Diphosphate  (cytosol)
   Genes: unknown genes and CN37_RS08765 and unknown gene

2. Geranyltranstransferase, EC 2.5.1.10
   Geranyl diphosphate + Isopentenyl diphosphate => Farnesyl diphosphate + Diphosphate  (cytosol)
   Genes: unknown gene and CN37_RS08765 and unknown genes

3. Farnesyltranstransferase (Trans, Trans, Cis-Geranylgeranyl Diphosphate-Generating), EC 2.5.1.-
   Farnesyl diphosphate + Isopentenyl diphosphate => Diphosphate + trans,trans,cis-Geranylgeranyl diphosphate  (cytosol)
   Genes: CN37_RS04330

Subsystem: Cholesterol metabolism